EMBL GEMs Bacillus massiliogorillae G2: Transport, Outer Membrane
Organism: Bacillus massiliogorillae G2
20 reactions and 1 gene.
The model file names no subsystems; reactions are grouped by the subsystem or pathway that their identifiers have in BiGG, VMH, KEGG or MetaCyc, so a group may be only a fragment of its pathway.

- 2-Dehydro-D-gluconate [extracellular space] <-> 2-Dehydro-D-gluconate [periplasm]. Ketogluconate transport via diffusion  extracellular to periplasm, no gene assigned.
- 3,4-Dihydroxybenzoate [extracellular space] <-> 3,4-Dihydroxybenzoate [periplasm]. 3,4DHBZt2, no gene assigned.
- 3-Methylbutanoic acid [extracellular space] <-> 3-Methylbutanoic acid [periplasm]. 3-methylbutanoic acid transport via diffusion (extracellular to periplasm), encoded by WP_042351810.1.
- 4-Hydroxybenzaldehyde [extracellular space] <-> 4-Hydroxybenzaldehyde [periplasm]. 4-hydroxybenzaldehyde transport via diffusion (extracellular to periplasm), encoded by WP_042351810.1.
- 4-Hydroxybenzoate [extracellular space] <-> 4-Hydroxybenzoate [periplasm]. 4-Hydroxybenzoate transport (extracellular), encoded by WP_042351810.1.
- Benzyl alcohol [periplasm] <-> Benzyl alcohol [extracellular space]. Benzyl alcohol transport via diffusion (extraorganism to periplasm), encoded by WP_042351810.1.
- Benzoate [extracellular space] <-> Benzoate [periplasm]. Benzoate transport via diffusion (extracellular to periplasm), encoded by WP_042351810.1.
- Catechol [extracellular space] <-> Catechol [periplasm]. Catechol transport via diffusion  extracellular to periplasm, no gene assigned.
- Chromate [extracellular space] <-> Chromate [periplasm]. Cromate transport via diffusion (extracellular to periplasm), encoded by WP_042351810.1.
- Deoxyadenosine [extracellular space] <-> Deoxyadenosine [periplasm]. Deoxyadenosine transport via diffusion (extracellular to periplasm), no gene assigned.
- Deoxycytidine [extracellular space] <-> Deoxycytidine [periplasm]. Deoxycytidine transport via diffusion (extracellular to periplasm), no gene assigned.
- Deoxyuridine [extracellular space] <-> Deoxyuridine [periplasm]. Deoxyuridine transport via diffusion (extracellular to periplasm), no gene assigned.
- Guanine [extracellular space] <-> Guanine [periplasm]. Guanine transport via diffusion (extracellular to periplasm), encoded by WP_042351810.1.
- 4-Hydroxyphenylacetate [extracellular space] <-> 4-Hydroxyphenylacetate [periplasm]. 4-hydroxyphenylacetate transport via diffusion (extracellular to periplasm), no gene assigned.
- L-Cysteate [extracellular space] <-> L-Cysteate [periplasm]. L-cysteate transport via ABC system  (extracellular to periplasm), encoded by WP_042351810.1.
- Protoheme [periplasm] -> Protoheme [extracellular space]. Protoheme transport irreversible out via diffusion (periplasm to extracellular), no gene assigned.
- P-methyltoluene [extracellular space] <-> P-methyltoluene [periplasm]. P Xylt1, no gene assigned.
- Toluene [extracellular space] <-> Toluene [periplasm]. Toluene  outer membrane porin transport, encoded by WP_042351810.1.
- Tetradecenoate (n-C14:1) [extracellular space] -> Tetradecenoate (n-C14:1) [periplasm]. Tetradecenoate transport via facilitated irreversible diffusion (extracellular to periplasm), no gene assigned.
- Vanillate [extracellular space] <-> Vanillate [periplasm]. Vanillate transport via diffusion  extracellular to periplasm, no gene assigned.